One subsystem of Path2Models BMID000000140526, a genome-scale metabolic model of Candidatus Arthromitus sp. SFB-rat-Yit: 5 reactions and 4 genes.
The model assigns no subsystems; reactions are grouped by the KEGG pathway of their KEGG reaction, so a group may be only a fragment of its pathway. Arrows are two-way because the pipeline did not curate directions.

1. 4-Hydroxybenzoyl-CoA hydrolase, EC 3.1.2.23
   H2O + 4-hydroxybenzoyl-CoA(4-) ⇌ H(+) + CoA + 4-hydroxybenzoate  (intracellular)
   Genes: MetaCyc_GJV4_1001_MONOMER
   KEGG R01301

2. Glutaconyl-1-CoA carboxy-lyase, EC 1.3.8.6, 4.1.1.70
   H(+) + trans-glutaconyl-CoA ⇌ CO(2) + crotonoyl-CoA(4-)  (intracellular)
   Genes: MetaCyc_GJV4_1058_MONOMER
   KEGG R03028

3. 4-Oxalocrotonate carboxy-lyase, EC 4.1.1.77
   H(+) + (3E)-2-oxohex-3-enedioate ⇌ CO(2) + 2-Hydroxy-2,4-pentadienoate  (intracellular)
   KEGG R02602

4. acetaldehyde:NAD+ oxidoreductase (CoA-acetylating), EC 1.2.1.10
   H(+) + NADH(2-) + acetyl-CoA(4-) ⇌ CoA + acetaldehyde + NAD(+)  (intracellular)
   Genes: RATSFB_1172 or MetaCyc_GJV4_182_MONOMER
   KEGG R00228

5. 2-Hydroxymuconate semialdehyde:NAD+ 6-oxidoreductase, EC 1.2.1.-, 1.2.1.32, 1.2.1.85
   2-Hydroxymuconate semialdehyde + H2O + NAD(+) ⇌ H(+) + NADH(2-) + (3E)-2-oxohex-3-enedioate  (intracellular)
   KEGG R02762

Subsystem: Benzoate degradation